AGORA2 Selenomonas ruminantium L14: Sulfur metabolism
Organism: Selenomonas ruminantium L14
4 reactions and 7 genes.

reaction | equation | compartment | EC | gene rule | PMID
AMP,sulfite:(FAD) oxidoreductase | AMP + FAD + 2 H+ + Sulfite <=> 5-adenylyl sulfate(2-) + FADH2 | cytosol | 1.8.99.2 | Selenomonas_ruminantium_L14__.RAST.CDS.2076 and Selenomonas_ruminantium_L14__.RAST.CDS.2077 | -
Sulfate adenyltransferase | ATP + GTP + H2O + sulfate => 5-adenylyl sulfate(2-) + GDP + phosphate + Diphosphate | cytosol | 2.7.7.4 | Selenomonas_ruminantium_L14__.RAST.CDS.2079 and Selenomonas_ruminantium_L14__.RAST.CDS.2078 | -
sulfite reductase (NADPH2) | 5 H+ + 3 NADPH + Sulfite => 3 H2O + Hydrogen sulfide + 3 NADP+ | cytosol | 1.8.1.2 | - | -
Thioredoxin reductase (EC 1.8.1.9) | H+ + NADPH + Oxidized thioredoxin <=> NADP+ + Reduced thioredoxin | cytosol | 1.8.1.9 | Selenomonas_ruminantium_L14__.RAST.CDS.1556 or Selenomonas_ruminantium_L14__.RAST.CDS.2933 or Selenomonas_ruminantium_L14__.RAST.CDS.2799 | -